Pentose phosphate pathway in Escherichia coli KTE128
Subsystem of AGORA2 Escherichia coli KTE128, a genome-scale metabolic model of Escherichia coli KTE128, version 2.01. It holds 31 reactions and 44 genes.

1. 5-dehydro-D-gluconate reductase (5DGLCNR), EC 1.1.1.69
   5-Dehydro-D-gluconate + H+ + NADPH <=> D-gluconate + NADP+  (cytosol)
   Genes: WIQ_RS01430 or WP_000998695.1

2. Gluconate dehydratase (GLCND), EC 4.2.1.39
   D-gluconate => 2-Dehydro-3-deoxy-D-gluconate + H2O  (cytosol)
   Genes: WP_001273738.1

3. gluconokinase (GNK), EC 2.7.1.12
   ATP + D-gluconate => 6-Phospho-D-gluconate + ADP + H+  (cytosol)
   Genes: (WP_000108330.1 or WIQ_RS05940 or WIQ_RS01420) or (WIQ_RS01420 or WIQ_RS05940 or WP_000108330.1)

4. 6-phosphogluconate dehydratase (EDD), EC 4.2.1.12
   6-Phospho-D-gluconate => 2-Dehydro-3-deoxy-D-gluconate 6-phosphate + H2O  (cytosol)
   Genes: 1169383.3.2059_2.peg

5. 2-dehydro-3-deoxy-phosphogluconate aldolase (EDA), EC 4.1.2.14
   2-Dehydro-3-deoxy-D-gluconate 6-phosphate => Glyceraldehyde 3-phosphate + Pyruvate  (cytosol)

6. 2-Deoxy-D-ribose-5-phosphate acetaldehyde-lyase (DRPAr), EC 4.1.2.4
   2-deoxy-D-ribose 5-phosphate(2-) <=> Acetaldehyde + Glyceraldehyde 3-phosphate  (cytosol)
   Genes: WIQ_RS23530 or WP_000776031.1

7. Transaldolase (TALA), EC 2.2.1.2
   Glyceraldehyde 3-phosphate + Sedoheptulose 7-phosphate <=> D-Erythrose 4-phosphate + D-Fructose 6-phosphate  (cytosol)
   Genes: 1169383.3.2671_41.peg or 1169383.3.40_41.peg

8. Sedoheptulose 1,7-bisphosphate D-glyceraldehyde-3-phosphate-lyase (FBA3), EC 4.1.2.13
   Sedoheptulose 1,7-bisphosphate <=> Dihydroxyacetone phosphate + D-Erythrose 4-phosphate  (cytosol)
   Genes: WIQ_RS08460 or WIQ_RS12460 or WP_000440775.1

9. Transketolase (TKT2), EC 2.2.1.1
   D-Erythrose 4-phosphate + D-xylulose 5-phosphate(2-) <=> D-Fructose 6-phosphate + Glyceraldehyde 3-phosphate  (cytosol)
   Genes: 1169383.3.2672_42.peg or 1169383.3.3175_42.peg

10. D-xylulose-5-phosphate:thiamin diphosphate glycolaldehydetransferase (TDPGAT)
   H+ + Thiamine diphosphate + D-xylulose 5-phosphate(2-) <=> alpha,beta-Dihydroxyethyl-ThDP + Glyceraldehyde 3-phosphate  (cytosol)
   Genes: WP_000006832.1

11. Transketolase (TKT1), EC 2.2.1.1
   alpha-D-Ribose 5-phosphate + D-xylulose 5-phosphate(2-) <=> Glyceraldehyde 3-phosphate + Sedoheptulose 7-phosphate  (cytosol)
   Genes: 1169383.3.2672_42.peg or 1169383.3.3175_42.peg

12. ATPSedoheptulose 7-phosphate 1-phosphotransferase (PFK_3), EC 2.7.1.11
   ATP + Sedoheptulose 7-phosphate => ADP + H+ + Sedoheptulose 1,7-bisphosphate  (cytosol)
   Genes: WIQ_RS03145

13. Phosphogluconate Dehydrogenase (GND), EC 1.1.1.351, 1.1.1.44
   6-Phospho-D-gluconate + NADP+ => CO2 + NADPH + D-ribulose 5-phosphate(2-)  (cytosol)
   Genes: 1169383.3.2244_18.peg

14. Ribulose 5-Phosphate 3-Epimerase (RPE), EC 5.1.3.1
   D-ribulose 5-phosphate(2-) <=> D-xylulose 5-phosphate(2-)  (cytosol)
   Genes: WIQ_RS06215 or WP_000816280.1

15. Ribose-5-Phosphate Isomerase (RPI), EC 5.3.1.6
   alpha-D-Ribose 5-phosphate <=> D-ribulose 5-phosphate(2-)  (cytosol)
   Genes: 1169383.3.4444_40.peg

16. Deoxyribokinase (DRBK), EC 2.7.1.15
   ATP + 2-deoxy-D-ribose => 2-deoxy-D-ribose 5-phosphate(2-) + ADP + H+  (cytosol)
   Genes: WP_001538124.1 or WP_001309865.1 or WIQ_RS04095 or WP_000621642.1

17. 2-Deoxy-D-Ribose 1-Phosphate 1, 5-Phosphomutase Ec:5.4.2.7 (r0570)
   2-Deoxy-D-ribose 1-phosphate <=> 2-deoxy-D-ribose 5-phosphate(2-)  (cytosol)
   Genes: (WP_000816471.1 or WIQ_RS23520 or WP_000090575.1) or WIQ_RS02005

18. glucose 6-phosphate dehydrogenase (G6PDH2)
   D-Glucose 6-phosphate + NADP+ => 6-phospho-D-glucono-1,5-lactone + H+ + NADPH  (cytosol)
   Genes: WP_000301727.1 or WIQ_RS13775

19. 6-Phosphogluconolactonase (PGL), EC 3.1.1.31
   6-phospho-D-glucono-1,5-lactone + H2O => 6-Phospho-D-gluconate + H+  (cytosol)
   Genes: 1169383.3.939_32.peg

20. Glucose dehydrogenase (ubiquinone-8 as acceptor), periplasmatic (GLCDepp)
   D-glucose [periplasm] + H2O [periplasm] + Ubiquinone-8 [cytosol] => D-gluconate [periplasm] + H+ [periplasm] + Ubiquinol-8 [cytosol]

21. beta-D-Glucose:quinone 1-oxoreductase (menaquinone) (GNOXmq)
   beta D-glucose + Menaquinone 8 <=> Gluconolactone + Menaquinol 8  (cytosol)
   Genes: 1169383.3.169_17.peg

22. beta-D-Glucose:quinone 1-oxoreductase (ubiquinone), irreversible (GNOXuqi)
   beta D-glucose + Ubiquinone-8 => Gluconolactone + Ubiquinol-8  (cytosol)
   Genes: 1169383.3.169_17.peg

23. ATP:Sedoheptulose 1-Phosphotransferase (HMR_9800), EC 2.7.1.3
   Sedoheptulose + ATP <=> Sedoheptulose 1-phosphate + ADP + H+  (cytosol)
   Genes: WIQ_RS02855

24. L-idonate 5-dehydrogenase (IDOND), EC 1.1.1.264
   5-Dehydro-D-gluconate + H+ + NADH <=> L-Idonate + NAD+  (cytosol)
   Genes: (WP_001197411.1 or WIQ_RS01425) or (WP_001197411.1 or WIQ_RS01425)

25. L-indonate 5-dehydrogenase (NADP) (IDOND2), EC 1.1.1.264
   5-Dehydro-D-gluconate + H+ + NADPH => L-Idonate + NADP+  (cytosol)
   Genes: (WIQ_RS01425 or WP_001197411.1) or (WIQ_RS01425 or WP_001197411.1)

26. Phosphopentomutase (PPM), EC 5.4.2.-, 5.4.2.2, 5.4.2.7
   alpha-D-Ribose 1-phosphate <=> alpha-D-Ribose 5-phosphate  (cytosol)
   Genes: (WIQ_RS23520 or WP_000816471.1 or WP_000090575.1) or WIQ_RS02005

27. Phosphoribosylpyrophosphate Synthetase (PRPPS), EC 2.7.6.1
   ATP + alpha-D-Ribose 5-phosphate <=> AMP + H+ + 5-Phospho-alpha-D-ribose 1-diphosphate  (cytosol)
   Genes: WP_001298109.1 or WIQ_RS16670

28. Ribokinase (RBK), EC 2.7.1.15
   ATP + D-ribose => ADP + H+ + alpha-D-Ribose 5-phosphate  (cytosol)
   Genes: WP_001309865.1 or WP_001538124.1 or WIQ_RS04095 or WP_000621642.1

29. D-Ribulokinase (RBK_D), EC 2.7.1.47
   ATP + D-ribulose => ADP + H+ + D-ribulose 5-phosphate(2-)  (cytosol)
   Genes: (WIQ_RS23055 or WP_000951845.1) or (WIQ_RS12425 or WP_001195596.1)

30. L-ribulokinase (L-ribulose) (RBK_L1), EC 2.7.1.16
   ATP + L-Ribulose => ADP + H+ + L-Ribulose 5-phosphate  (cytosol)
   Genes: WP_000951845.1 or WIQ_RS23055

31. Xylulokinase (XYLK), EC 2.7.1.17
   ATP + D-xylulose => ADP + H+ + D-xylulose 5-phosphate(2-)  (cytosol)
   Genes: WIQ_RS05070